46503.2312 (emmamglass/PATHGENN): Nitrotoluene degradation
Organism: Parabacteroides merdae
3 reactions and 1 gene.
The model file names no subsystems; reactions are grouped by the subsystem or pathway that their identifiers have in BiGG, VMH, KEGG or MetaCyc, so a group may be only a fragment of its pathway.
Gene identifiers with a prefix, such as pin:Ping_2607, appear to be sequence matches in KEGG and can belong to other species.

1. rxn07804 (rxn07804_c), EC 1.-.-.-
   Trinitrotoluene + 2 NADPH + 2 H+ <-> 4-Hydroxylamino-2,6-dinitrotoluene + H2O + 2 NADP  (cytosol)
   Genes: pin:Ping_2607

2. rxn07807 (rxn07807_c), EC 1.-.-.-
   2 NADH + 2 H+ + Trinitrotoluene <-> H2O + 2 NAD + 4-Hydroxylamino-2,6-dinitrotoluene  (cytosol)
   Genes: pin:Ping_2607

3. rxn07832 (rxn07832_c), EC 1.-.-.-
   2 NADH + 2 H+ + Trinitrotoluene <-> 2-Hydroxylamino-4,6-dinitrotoluene + H2O + 2 NAD  (cytosol)
   Genes: pin:Ping_2607